Desulfovibrio_desulfuricans_G20_SEED_model (yw595/SEED): Common Pathway For Synthesis of Aromatic Compounds (DAHP synthase to chorismate)
Organism: Desulfovibrio desulfuricans
5 reactions and 7 genes.

- NADP + Shikimate <=> NADPH + H+ + 3-Dehydroshikimate in the cytosol. Shikimate:NADP+ 5-oxidoreductase (EC 1.1.1.282), encoded by peg.2396.
- 5-Dehydroquinate => H2O + 3-Dehydroshikimate in the cytosol. 3-Dehydroquinate hydro-lyase (EC 4.2.1.10), encoded by peg.1285.
- ATP + Shikimate <=> ADP + 3-phosphoshikimate in the cytosol. ATP:shikimate 3-phosphotransferase (EC 2.7.1.71), encoded by (peg.2633) or (peg.3135).
- Phosphoenolpyruvate + 3-phosphoshikimate <=> Phosphate + H+ + 5-O--1-Carboxyvinyl-3-phosphoshikimate in the cytosol. Phosphoenolpyruvate:3-phosphoshikimate (EC 2.5.1.19), encoded by (peg.3694) or (peg.935).
- 5-O--1-Carboxyvinyl-3-phosphoshikimate => Phosphate + H+ + Chorismate in the cytosol. 5-O-(1-Carboxyvinyl)-3-phosphoshikimate phosphate-lyase (EC 4.2.3.5), encoded by peg.3133.